One subsystem of miBC2022_Pumilibacter_muris_CLA_AA_M08-draft (thh32/MiMiC2), a genome-scale metabolic model of an organism or community that the file does not name: 3 reactions and 21 genes.

- H2O + ATP -> H+ + ADP + Phosphate in the cytosol. ATP phosphohydrolase (protein-secreting) (EC 7.6.2.2, 3.6.3.44), encoded by (NODE_1_length_542186_cov_348.989008_109847_111376 or NODE_1_length_542186_cov_348.989008_492457_490946 or NODE_5_length_212698_cov_356.816241_1771_3120) and (NODE_1_length_542186_cov_348.989008_489968_488649 or NODE_1_length_542186_cov_348.989008_111453_112826) and NODE_1_length_542186_cov_348.989008_216262_217014 and (NODE_1_length_542186_cov_348.989008_58261_59385 or NODE_2_length_407529_cov_358.911617_289213_290937 or NODE_2_length_407529_cov_358.911617_291027_292712 or NODE_5_length_212698_cov_356.816241_20011_18896 or NODE_5_length_212698_cov_356.816241_179085_179843 or NODE_6_length_177743_cov_364.781247_43700_45442 or NODE_6_length_177743_cov_364.781247_41911_43662 or NODE_6_length_177743_cov_364.781247_7740_9539 or NODE_6_length_177743_cov_364.781247_78807_80462 or NODE_6_length_177743_cov_364.781247_9547_11436 or NODE_6_length_177743_cov_364.781247_119611_120558 or NODE_7_length_161188_cov_341.758775_79332_77698) and NODE_2_length_407529_cov_358.911617_183809_180999. KEGG R00086; MetaNetX MNXR96131.
- ATP + NH3 + UTP -> 2 H+ + ADP + Phosphate + CTP in the cytosol. UTP:ammonia ligase(ADP-forming) (EC 6.3.4.2), encoded by NODE_7_length_161188_cov_341.758775_66911_65307 or NODE_7_length_161188_cov_341.758775_136426_134846. KEGG R00571; MetaNetX MNXR96944.
- H2O + ATP + L-Glutamine + UTP -> 2 H+ + ADP + Phosphate + L-Glutamate + CTP in the cytosol. UTP:L-glutamine amido-ligase (ADP-forming) (EC 6.3.4.2), encoded by NODE_7_length_161188_cov_341.758775_66911_65307 or NODE_7_length_161188_cov_341.758775_136426_134846. KEGG R00573; MetaNetX MNXR96945.

Subsystem: UTP and CTP dephosphorylation II